One subsystem of Stanieria-Cyanosphaera (paromita98/RECONSTRUCTION-OF-GENOME-SCALE-METABOLIC-MODEL), a genome-scale metabolic model of Stanieria cyanosphaera: 26 reactions and 2 genes.

1. sn-Glycero-3-phosphocholine glycerophosphohydrolase, EC 3.1.4.46
   H2O + Glycerophosphocholine → H+ + Glycerol-3-phosphate + Choline  (cytosol)

2. 1-(sn-glycero-3-phospho)-1D-myo-inositol glycerophosphohydrolase, EC 3.1.4.46
   H2O + sn-glycero-3-Phospho-1-inositol → H+ + Glycerol-3-phosphate + L-Inositol  (cytosol)

3. sn-Glycero-3-phosphoethanolamine glycerophosphohydrolase, EC 3.1.4.46
   H2O + Glycerophosphoethanolamine → H+ + Glycerol-3-phosphate + Aminoethanol  (cytosol)

4. CDP-choline:1,2-diacyl-sn-glycerol cholinephosphotransferase, EC 2.7.8.2, 2.7.8.16
   CDPcholine + 1,2-Diacyl-sn-glycerol → H+ + CMP + Lecithin  (cytosol)
   Genes: NC_019748_1_4060665_4059772

5. Acyl-CoA:2-acyl-sn-glycerol-3-phosphate O-acyltransferase, EC 2.3.1.51
   Acyl-CoA + 2-Acyl-sn-glycerol 3-phosphate → H+ + CoA + 1,2-diacyl-sn-glycerol 3-phosphate  (cytosol)
   Genes: NC_019748_1_3437989_3438633

6. CDP-choline:1-alkyl-2-acetylglycerol cholinephosphotransferase, EC 2.7.8.2, 2.7.8.16
   CDPcholine + 1-Alkyl-2-acetyl-sn-glycerol ⇌ H+ + CMP + 2-Acetyl-1-alkyl-sn-glycero-3-phosphocholine  (cytosol)
   Genes: NC_019748_1_4060665_4059772

7. CMP-N-trimethyl-2-aminoethylphosphonate:1,2-diacylglycerol cholinephosphotransferase, EC 2.7.8.2, 2.7.8.16
   CMP-2-trimethylaminoethylphosphonate + 1,2-Diacyl-sn-glycerol ⇌ H+ + CMP + Diacylglyceryl-2-trimethylaminoethylphosphonate  (cytosol)
   Genes: NC_019748_1_4060665_4059772

8. rxn07266, EC 2.7.8.2, 2.7.8.16
   CDPcholine + 1-Alkyl-2-acylglycerol ⇌ H+ + CMP + 1-Radyl-2-acyl-sn-glycero-3-phosphocholine  (cytosol)
   Genes: NC_019748_1_4060665_4059772

9. 1-tetradecanoyl-sn-glycerol 3-phosphate O-acyltransferase (n-C12:0), EC 2.3.1.51
   H+ + Dodecanoyl-ACP + 1-dodecanoyl-sn-glycerol 3-phosphate → ACP + 1,2-didodecanoyl-sn-glycerol 3-phosphate  (cytosol)
   Genes: NC_019748_1_3437989_3438633

10. 1-tetradecanoyl-sn-glycerol 3-phosphate O-acyltransferase (n-C14:0), EC 2.3.1.51
   H+ + Myristoyl-ACP + 1-tetradecanoyl-sn-glycerol 3-phosphate ⇌ ACP + 1,2-ditetradecanoyl-sn-glycerol 3-phosphate  (cytosol)
   Genes: NC_019748_1_3437989_3438633

11. 1-tetradec-7-enoyl-sn-glycerol 3-phosphate O-acyltransferase (n-C14:1), EC 2.3.1.51
   Tetradecenoyl-ACP + 1-tetradec-7-enoyl-sn-glycerol 3-phosphate → ACP + 1,2-ditetradec-7-enoyl-sn-glycerol 3-phosphate  (cytosol)
   Genes: NC_019748_1_3437989_3438633

12. 1-hexadecanoyl-sn-glycerol 3-phosphate O-acyltransferase (n-C16:0), EC 2.3.1.51
   Palmitoyl-ACP + 1-hexadecanoyl-sn-glycerol 3-phosphate → ACP + 1,2-dihexadecanoyl-sn-glycerol 3-phosphate  (cytosol)
   Genes: NC_019748_1_3437989_3438633

13. 1-hexadec-7-enoyl-sn-glycerol 3-phosphate O-acyltransferase (n-C16:1), EC 2.3.1.51
   Hexadecenoyl-ACP + 1-hexadec-9-enoyl-sn-glycerol 3-phosphate → ACP + 1,2-dihexadec-9-enoyl-sn-glycerol 3-phosphate  (cytosol)
   Genes: NC_019748_1_3437989_3438633

14. 1-octadecanoyl-sn-glycerol 3-phosphate O-acyltransferase (n-C18:0), EC 2.3.1.51
   H+ + Octadecanoyl-ACP + 1-octadecanoyl-sn-glycerol 3-phosphate → ACP + 1,2-dioctadecanoyl-sn-glycerol 3-phosphate  (cytosol)
   Genes: NC_019748_1_3437989_3438633

15. 1-octadec-7-enoyl-sn-glycerol 3-phosphate O-acyltransferase (n-C18:1), EC 2.3.1.51
   Octadecenoyl-ACP + 1-octadec-11-enoyl-sn-glycerol 3-phosphate → ACP + 1,2-dioctadec-11-enoyl-sn-glycerol 3-phosphate  (cytosol)
   Genes: NC_019748_1_3437989_3438633

16. Glycerophosphodiester phosphodiesterase (Glycerophosphoserine), EC 3.1.4.46
   H2O + Glycerophosphoserine → H+ + L-Serine + Glycerol-3-phosphate  (cytosol)

17. Glycerophosphodiester phosphodiesterase (Glycerophosphoglycerol), EC 3.1.4.46
   H2O + Glycerophosphoglycerol → H+ + Glycerol-3-phosphate + Glycerol  (cytosol)

18. palmitoyl-1-acylglycerol-3-phosphate O-acyltransferase, EC 2.3.1.51
   Palmitoyl-CoA + 1-hexadecanoyl-sn-glycerol 3-phosphate → CoA + 1,2-dihexadecanoyl-sn-glycerol 3-phosphate  (cytosol)
   Genes: NC_019748_1_3437989_3438633

19. myristoyl-1-acylglycerol-3-phosphate O-acyltransferase, EC 2.3.1.51
   H+ + Myristoyl-CoA + 1-tetradecanoyl-sn-glycerol 3-phosphate → CoA + 1,2-ditetradecanoyl-sn-glycerol 3-phosphate  (cytosol)
   Genes: NC_019748_1_3437989_3438633

20. stearoyl-1-acylglycerol-3-phosphate O-acyltransferase, EC 2.3.1.51
   H+ + strcoa + 1-octadecanoyl-sn-glycerol 3-phosphate → CoA + 1,2-dioctadecanoyl-sn-glycerol 3-phosphate  (cytosol)
   Genes: NC_019748_1_3437989_3438633

21. isoheptadecanoyl-1-acylglycerol-3-phosphate O-acyltransferase, EC 2.3.1.51
   fa11coa + 1-isoheptadecanoyl-sn-glycerol 3-phosphate → H+ + CoA + 1,2-diisoheptadecanoyl-sn-glycerol 3-phosphate  (cytosol)
   Genes: NC_019748_1_3437989_3438633

22. anteisoheptadecanoyl-1-acylglycerol-3-phosphate O-acyltransferase, EC 2.3.1.51
   fa12coa + 1-anteisoheptadecanoyl-sn-glycerol 3-phosphate → H+ + CoA + 1,2-dianteisoheptadecanoyl-sn-glycerol 3-phosphate  (cytosol)
   Genes: NC_019748_1_3437989_3438633

23. isotetradecanoyl-1-acylglycerol-3-phosphate O-acyltransferase, EC 2.3.1.51
   fa1coa + 1-isotetradecanoyl-sn-glycerol 3-phosphate → H+ + CoA + 1,2-diisotetradecanoyl-sn-glycerol 3-phosphate  (cytosol)
   Genes: NC_019748_1_3437989_3438633

24. isopentadecanoyl-1-acylglycerol-3-phosphate O-acyltransferase, EC 2.3.1.51
   fa3coa + 1-isopentadecanoyl-sn-glycerol 3-phosphate → H+ + CoA + 1,2-diisopentadecanoyl-sn-glycerol 3-phosphate  (cytosol)
   Genes: NC_019748_1_3437989_3438633

25. anteisopentadecanoyl-1-acylglycerol-3-phosphate O-acyltransferase, EC 2.3.1.51
   fa4coa + 1-anteisopentadecanoyl-sn-glycerol 3-phosphate → H+ + CoA + 1,2-dianteisopentadecanoyl-sn-glycerol 3-phosphate  (cytosol)
   Genes: NC_019748_1_3437989_3438633

26. isohexadecanoyl-1-acylglycerol-3-phosphate O-acyltransferase, EC 2.3.1.51
   fa6coa + 1-isohexadecanoyl-sn-glycerol 3-phosphate → H+ + CoA + 1,2-diisohexadecanoyl-sn-glycerol 3-phosphate  (cytosol)
   Genes: NC_019748_1_3437989_3438633

Subsystem: anandamide biosynthesis I